Halo-GEM_v1 (Halo-GEM): phenylacetate degradation I (aerobic)
Organism: an organism that the file does not name
5 reactions and 7 genes.

- phenylacetyl-CoA + NADPH + oxygen + H+ → 2-(1,2-epoxy-1,2-dihydrophenyl)acetyl-CoA + NADP+ + H2O in the cytosol. phenylacetyl-CoA 1,2-epoxidase;ring 1,2-phenylacetyl-CoA epoxidase (EC 1.14.13.149), encoded by TD01GL003539 or TD01GL003536 or TD01GL003535 or TD01GL003537.
- 2-(1,2-epoxy-1,2-dihydrophenyl)acetyl-CoA ⇌ 2-oxepin-2(3H)-ylideneacetyl-CoA in the cytosol. 1,2-epoxyphenylacetyl-CoA isomerase (EC 5.3.3.18), encoded by TD01GL003530.
- 2-oxepin-2(3H)-ylideneacetyl-CoA + H2O → 3-oxo-5,6-didehydrosuberyl-CoA semialdehyde in the cytosol. oxepin-CoA hydrolase (EC 3.3.2.12), encoded by TD01GL003540.
- 3-oxo-5,6-didehydrosuberyl-CoA semialdehyde + NADP+ + H2O → 3-oxo-5,6-didehydrosuberyl-CoA + NADPH + 2 H+ in the cytosol. 3-oxo-5,6-dehydrosuberyl-CoA semialdehyde dehydrogenase (EC 1.2.1.91), encoded by TD01GL003540.
- CoA + 3-oxo-5,6-didehydrosuberyl-CoA → acetyl-CoA + trans-2,3-dehydroadipyl-coA in the cytosol. 3-oxo-5,6-dehydrosuberyl-CoA thiolase;3-oxoacyl CoA thiolase;3-ketoacyl-CoA thiolase, peroxisomal (EC 2.3.1.223), encoded by TD01GL003533.